One subsystem of 79880.20 (emmamglass/ProbioticsAndWomensHealth), a genome-scale metabolic model of Shouchella clausii: 10 reactions and 22 genes.
The model file names no subsystems; reactions are grouped by the subsystem or pathway that their identifiers have in BiGG, VMH, KEGG or MetaCyc, so a group may be only a fragment of its pathway.
The model names genes by KEGG entries, such as rgl:CS053_14505. These are probably homologs, not this organism's own genes.

reaction | equation | compartment | EC | gene rule | PMID
5,10-methylenetetrahydromethanopterin:glycine hydroxymethyltransferase | H4MPT + L-Serine <=> 5,10-Methylenetetrahydromethanopterin + H2O + Glycine | cytosol | 2.1.2.-, 2.1.2.1 | rgl:CS053_14505 or aji:C0Z10_10315 or bcl:ABC3863 | -
L-glutamate:coenzyme gamma-F420-2 (ADP-forming) | Coenzyme F420 + ATP + L-Glutamate => 5-O-({[(2S)-1-{[(1S)-1-carboxylato-4-{[(1S)-1-carboxylato-4-{[(1S)-1,3-dicarboxylatopropyl]amino}-4-oxobutyl]amino}-4-oxobutyl]amino}-1-oxopropan-2-yl]oxy}phosphinato)-1-deoxy-1-(8-hydroxy-2,4-dioxo-2H-pyrimido[4,5-b]quinolin-3-id-10(4H)-yl)-D-ribitol + ADP + Phosphate + H+ | cytosol | 6.3.2.32 | mhor:MSHOH_2976 | -
Fructose-Bisphosphate Aldolase, Putative | Glycerone-phosphate + Glyceraldehyde3-phosphate <=> D-fructose-1,6-bisphosphate | cytosol | 4.1.2.13 | bcl:ABC0858 or bcl:ABC3883 or bcl:ABC3505 or bcl:ABC0445 or bcl:ABC3195 | -
Phosphofructokinase | ATP + D-fructose-6-phosphate <=> D-fructose-1,6-bisphosphate + ADP + H+ | cytosol | 2.7.1.11 | bcl:ABC2719 or bcl:ABC3502 | -
Fructose-1,6-Bisphosphatase, Putative / D-Fructose-1,6-Bisphosphate 1-Phosphohydrolase, Putative / Fbpase, Putative | H2O + D-fructose-1,6-bisphosphate <=> Phosphate + D-fructose-6-phosphate | cytosol | 3.1.3.11 | bcl:ABC3608 or bcl:ABC3880 | -
D-Arabino-Hex-3-Ulose-6-Phosphate Isomerase | D-arabino-6-Phospho-hex-3-ulose <=> D-fructose-6-phosphate | cytosol | 5.3.1.27 | bcl:ABC3354 or bli:BL02046 or tpaf:A3L08_04625 | -
(2S)-Lactyl-2-Diphospho-5'-Guanosine:7,8-Didemethyl-8-Hydroxy-5-Deazariboflavin Lactylphosphotransferase | 7,8-didemethyl-8-hydroxy-5-deazariboflavin + lactyl-(2)-diphospho-(5')-guanosine => 10-[(2S,3S,4R)-5-{[(1S)-1-carboxylatoethyl phosphonato]oxy}-2,3,4-trihydroxypentyl]-8-hydroxy- 2,4-dioxo-2H,3H,4H,10H-pyrimido[4,5-b]quinolin-3-ide + H+ + GMP | cytosol | 2.7.8.28 | oek:FFI11_000580 | -
Coenzyme B:coenzyme M:methanophenazine oxidoreductase | CoM-S-S-CoB + Dihydromethanophenazine <=> HTP + Methanophenazine + CoM | cytosol | 1.8.98.1 | tdi:AUW17_04005 or mmh:Mmah_0921 | -
RXN-2962 | S-(Hydroxymethyl)glutathione + NAD <=> S-Formylglutathione + NADH + H+ | cytosol | 1.-.-.-, 1.1.1.284 | bcl:ABC3413 or bcl:ABC3428 | -
rxn07849 | Formylmethanofuran + H2O <=> Methanofuran + Formate | cytosol | 1.2.99.5 | afg:AFULGI_00004370 | -

Genes: bcl:ABC2719, bcl:ABC3502, rgl:CS053_14505, aji:C0Z10_10315, bcl:ABC3863, mhor:MSHOH_2976, bcl:ABC0858, bcl:ABC3883, bcl:ABC3505, bcl:ABC0445, bcl:ABC3195, oek:FFI11_000580, tdi:AUW17_04005, mmh:Mmah_0921, bcl:ABC3354, bli:BL02046, tpaf:A3L08_04625, bcl:ABC3413, bcl:ABC3428, bcl:ABC3608, bcl:ABC3880, afg:AFULGI_00004370

Subsystem: Methane metabolism